Glyoxylate and dicarboxylate metabolism in Acinetobacter baumannii strain 470.3774
Subsystem of iCN718 strain model 470.3774, a genome-scale metabolic model of Acinetobacter baumannii strain 470.3774. It holds 9 reactions and 10 genes.

1. Isocitrate lyase, EC 4.1.3.1
   Isocitrate <=> Glyoxylate + Succinate  (cytosol)
   Genes: ABAYE2783

2. Malate synthase, EC 2.3.3.9
   Acetyl-CoA + Glyoxylate + H2O => CoA + H+ + L-Malate  (cytosol)
   Genes: ABAYE2053

3. Formate dehydrogenase, EC 1.2.1.2
   Formate + NAD+ => CO2 + NADH  (cytosol)
   Genes: ABAYE0850

4. Glycolaldehyde dehydrogenase, EC 1.2.1.21
   Glycolaldehyde + H2O + NAD+ => Glycolate C2H3O3 + 2 H+ + NADH  (cytosol)

5. Phosphoglycolate phosphatase, EC 3.1.3.18
   2-Phosphoglycolate + H2O => Glycolate C2H3O3 + Phosphate  (cytosol)
   Genes: ABAYE0081 or ABAYE2988 or ABAYE3373 or ABAYE3498 or ABAYE3835

6. Tartronate semialdehyde reductase, EC 1.1.1, 1.1.1.60
   2-Hydroxy-3-oxopropanoate + H+ + NADH <=> (R)-Glycerate + NAD+  (cytosol)
   Genes: ABAYE1786

7. Tartronate semialdehyde reductase (NADP)
   2-Hydroxy-3-oxopropanoate + H+ + NADPH <=> (R)-Glycerate + NADP+  (cytosol)
   Genes: ABAYE1786

8. Tartrate dehydrogenase, EC 1.1.1.93
   NAD+ + L-tartrate <=> H+ + NADH + Oxaloglycolate C4H2O6  (cytosol)
   Genes: ABAYE2964

9. Tartrate dehydrogenase, EC 1.1.1.93
   NAD+ + Meso Tartaric acid C4H4O6 <=> H+ + NADH + Oxaloglycolate C4H2O6  (cytosol)
   Genes: ABAYE2964

Genes: ABAYE2053, ABAYE2783, ABAYE0850, ABAYE0081, ABAYE2988, ABAYE3373, ABAYE3498, ABAYE3835, ABAYE1786, ABAYE2964